KBase model GCF_000389635.1: Starch and sucrose metabolism
Organism: Clostridium pasteurianum BC1
11 reactions and 21 genes.
The model file names no subsystems; reactions are grouped by the subsystem or pathway that their identifiers have in BiGG, VMH, KEGG or MetaCyc, so a group may be only a fragment of its pathway.

1. alpha,alpha-Trehalose:orthophosphate beta-D-glucosyltransferase, EC 2.4.1.64
   Phosphate + TRHL ⇌ D-Glucose + beta-D-Glucose 1-phosphate  (cytosol)
   Genes: CLOPA_RS18565

2. Maltose:phosphate 1-beta-D-glucosyltransferase, EC 2.4.1.8
   Phosphate + Maltose ⇌ D-Glucose + beta-D-Glucose 1-phosphate  (cytosol)
   Genes: CLOPA_RS18565

3. alpha,alpha-Trehalose-6-phosphate phosphoglucohydrolase, EC 3.2.1.122, 3.2.1.93
   H2O + Trehalose 6-phosphate ⇌ D-Glucose + D-glucose-6-phosphate  (cytosol)
   Genes: CLOPA_RS02355

4. Maltodextrin glucosidase (maltotriose), EC 2.4.1.8, 3.2.1.20
   H2O + Amylotriose ⇌ D-Glucose + Maltose  (cytosol)
   Genes: CLOPA_RS18450 and CLOPA_RS18355 and CLOPA_RS18485 and CLOPA_RS18510 and CLOPA_RS18375

5. maltose glucohydrolase, EC 3.2.1.20
   H2O + Maltose → 2 D-Glucose  (cytosol)
   Genes: (CLOPA_RS18450 and CLOPA_RS18355 and CLOPA_RS18485 and CLOPA_RS18510 and CLOPA_RS18375) or CLOPA_RS18330

6. Sucrose 6-phosphate fructohydrolase, EC 3.2.1.26
   H2O + 6-Phosphosucrose ⇌ D-glucose-6-phosphate + D-Fructose  (cytosol)
   Genes: CLOPA_RS04885 and CLOPA_RS02930 and CLOPA_RS04300 and CLOPA_RS18815

7. sucrose:phosphate alpha-D-glucosyltransferase, EC 2.4.1.7
   Phosphate + Sucrose ⇌ D-Fructose + Glucose-1-phosphate  (cytosol)
   Genes: CLOPA_RS18365

8. ATP:alpha-D-glucose-1-phosphate adenylyltransferase, EC 2.7.7.27
   ATP + Glucose-1-phosphate ⇌ PPi + ADPglucose  (cytosol)
   Genes: CLOPA_RS11230 and CLOPA_RS11235

9. CTP:alpha-D-glucose-1-phosphate cytidylyltransferase, EC 2.7.7.33
   CTP + Glucose-1-phosphate ⇌ PPi + CDP-glucose  (cytosol)
   Genes: CLOPA_RS14485

10. beta-D-Glucose 1-phosphate 1,6-phosphomutase, EC 5.4.2.6
   beta-D-Glucose 1-phosphate ⇌ beta-D-Glucose 6-phosphate  (cytosol)
   Genes: CLOPA_RS18570

11. Maltose-6'-phosphate 6-phosphoglucohydrolase, EC 3.2.1.122
   H2O + maltose-6-phosphate → D-Glucose + D-glucose-6-phosphate  (cytosol)
   Genes: CLOPA_RS09855 and CLOPA_RS17415 and CLOPA_RS17490 and CLOPA_RS18430